One subsystem of Path2Models BMID000000141142, a genome-scale metabolic model of Corallococcus coralloides (strain ATCC 25202 / DSM 2259 / NBRC 100086 / M2): 8 reactions and 13 genes.
The model assigns no subsystems; reactions are grouped by the KEGG pathway of their KEGG reaction, so a group may be only a fragment of its pathway. Arrows are two-way because the pipeline did not curate directions.

1. ATP:(R)-glycerate 3-phosphotransferase, EC 2.7.1.31
   H(+) + 3-phospho-D-glycerate + ADP <-> D-glycerate + ATP  (intracellular)
   Genes: COCOR_06066
   KEGG R01514

2. ATP:glycerone phosphotransferase, EC 2.7.1.29
   H(+) + ADP + glycerone phosphate <-> ATP + glycerone  (intracellular)
   Genes: COCOR_04370
   KEGG R01011

3. acyl-CoA:1-acyl-sn-glycerol-3-phosphate 2-O-acyltransferase, EC 2.3.1.51
   a 1,2-diacylglycerol-3-phosphate + CoA <-> 1-acyl-sn-glycerol 3-phosphate + acyl-CoA  (intracellular)
   Genes: COCOR_02898 or COCOR_03074 or COCOR_03963 or COCOR_06071 or COCOR_06552
   KEGG R02241

4. acyl-CoA:sn-glycerol-3-phosphate 1-O-acyltransferase, EC 2.3.1.15
   CoA + 1-acyl-sn-glycerol 3-phosphate <-> acyl-CoA + sn-glycerol 3-phosphate(2-)  (intracellular)
   Genes: COCOR_01357 or COCOR_02623 or COCOR_03032 or COCOR_05546
   KEGG R00851

5. ATP:glycerol 3-phosphotransferase, EC 2.7.1.30
   H(+) + sn-glycerol 3-phosphate(2-) + ADP <-> ATP + alditol  (intracellular)
   Genes: COCOR_07368
   KEGG R00847

6. sn-glycerol-3-phosphate phosphohydrolase, EC 3.1.3.21
   H2O + sn-glycerol 3-phosphate(2-) <-> alditol + phosphate  (intracellular)
   Genes: COCOR_07368
   KEGG R00841

7. ATP:1,2-diacylglycerol 3-phosphotransferase, EC 2.7.1.107
   H(+) + a 1,2-diacylglycerol-3-phosphate + ADP <-> ATP + 1,2-diacyl-sn-glycerol  (intracellular)
   Genes: COCOR_05248
   KEGG R02240

8. 1,2-diacyl-sn-glycerol 3-phosphate phosphohydrolase, EC 3.1.3.4, 3.1.3.81
   1,2-diacyl-sn-glycerol + phosphate <-> a 1,2-diacylglycerol-3-phosphate + H2O  (intracellular)
   Genes: COCOR_05248
   KEGG R02239

Genes: COCOR_06066, COCOR_02898, COCOR_03074, COCOR_03963, COCOR_06071, COCOR_06552, COCOR_01357, COCOR_02623, COCOR_03032, COCOR_05546, COCOR_04370, COCOR_07368, COCOR_05248

Subsystem: Glycerolipid metabolism